PWY-7760, PWY-7758, PWY-7759 in an organism or community that the file does not name
Subsystem of Generated from BioCyc Pathway/Genome Database (bernardnguyen/RetSynth), a genome-scale metabolic model of an organism or community that the file does not name. It holds 8 reactions and 12 genes.

- chlorophyllide a + H2O => 8-ethyl-12-methyl-3-vinyl-bacteriochlorophyllide d + methanol + CO2 in the CCO-CYTOSOL. RXN-17429, encoded by (Cphamn1_1371) or (Cvib_0856) or (CT1077).
- S-adenosyl-L-methionine + 8-ethyl-12-methyl-3-vinyl-bacteriochlorophyllide d => S-adenosyl-L-homocysteine + 8,12-diethyl-3-vinyl-bacteriochlorophyllide d + H+ in the CCO-CYTOSOL. RXN-17430, encoded by (Cphamn1_1023) or (Cvib_1051) or (CT1320).
- 8,12-diethyl-3-vinyl-bacteriochlorophyllide d + H2O => (31R)-8,12-diethyl-bacteriochlorophyllide d in the CCO-CYTOSOL. RXN-17435, encoded by (Cvib_0370) or (CT1776) or (G-44420).
- S-adenosyl-L-methionine + 8,12-diethyl-3-vinyl-bacteriochlorophyllide d => S-adenosyl-L-homocysteine + 12-ethyl-8-propyl-3-vinyl-bacteriochlorophyllide d + H+ in the CCO-CYTOSOL. RXN-17431, encoded by (Cphamn1_0267) or (Cvib_0369) or (CT1777).
- S-adenosyl-L-methionine + 12-ethyl-8-propyl-3-vinyl-bacteriochlorophyllide d => S-adenosyl-L-homocysteine + 12-ethyl-8-isobutyl-3-vinyl-bacteriochlorophyllide d + H+ in the CCO-CYTOSOL. RXN-17432, encoded by (Cphamn1_0267) or (Cvib_0369) or (CT1777).
- 12-ethyl-8-isobutyl-3-vinyl-bacteriochlorophyllide d + H2O => 12-ethyl-8-isobutyl-bacteriochlorophyllide d in the CCO-CYTOSOL. RXN-17433, encoded by (Cvib_0370) or (CT1776) or (G-44420).
- 12-ethyl-8-propyl-3-vinyl-bacteriochlorophyllide d + H2O => 12-ethyl-8-propyl-bacteriochlorophyllide d in the CCO-CYTOSOL. RXN-17434, encoded by (Cvib_0370) or (CT1776) or (G-44420).
- 8-ethyl-12-methyl-3-vinyl-bacteriochlorophyllide d + H2O => (31R)-8-ethyl-12-methyl-bacteriochlorophyllide d in the CCO-CYTOSOL. RXN-17436, encoded by (Cvib_0370) or (CT1776) or (G-44420).